One subsystem of 490.6 (emmamglass/PATHGENN), a genome-scale metabolic model of Neisseria sicca: 3 reactions and 2 genes.
The model file names no subsystems; reactions are grouped by the subsystem or pathway that their identifiers have in BiGG, VMH, KEGG or MetaCyc, so a group may be only a fragment of its pathway.
Identifiers like nsi:A6J88_08330 are KEGG genes, often of other species, which seem to stand in for this genome's matching genes.

1. Prephytoene-Diphosphate Synthase, EC 2.5.1.32, 2.5.1.99
   2 Geranylgeranyl diphosphate → PPi + H+ + Prephytoene diphosphate  (cytosol)
   Genes: nsi:A6J88_08330 or azo:azo1883

2. Prephytoene-Diphosphate Synthase, EC 2.5.1.32
   Prephytoene diphosphate ⇌ 15-cis-Phytoene + PPi + H+  (cytosol)
   Genes: nsi:A6J88_08330 or azo:azo1883

3. PSase, EC 2.5.1.32
   Prephytoene diphosphate ⇌ Phytoene + PPi + H+  (cytosol)
   Genes: nsi:A6J88_08330 or azo:azo1883

Genes: nsi:A6J88_08330, azo:azo1883

Subsystem: Carotenoid biosynthesis